# De Novo Triacylglycerol Biosynthesis TG(22:4(7Z,10Z,13Z,16Z)/22:2(13Z,16Z)/22:5(7Z,10Z,13Z,16Z,19Z)) (SMP0025370, PW026245)

Organism: Homo sapiens
Category: Metabolite Pathway / Metabolic

## Description
A triglyceride (TG, triacylglycerol, TAG, or triacylglyceride) is an ester derived from glycerol and three fatty acids. Triglycerides are the main constituents of body fat in humans and other animals, as well as vegetable fat. They are also present in the blood to enable the bidirectional transference of adipose fat and blood glucose from the liver, and are a major component of human skin oils. (Wikipedia) De novo biosynthesis of triglycerides is also known as the phosphatidic acid pathway, and it is mainly associated with the liver and adipose tissue. All membrane-localized enzymes are coloured dark green in the image. First, dihydroxyacetone phosphate (or glycerone phosphate) from glycolysis is used by the cytosolic enzyme glycerol-3-phosphate dehydrogenase [NAD(+)] to synthesize sn-glycerol 3-phosphate. Second, the mitochondrial outer membrane enzyme glycerol-3-phosphate acyltransferase esterifies an acyl-group to the sn-1 position of sn-glycerol 3-phosphate to form 1-acyl-sn-glycerol 3-phosphate (lysophosphatidic acid or LPA). The next three steps are localized to the endoplasmic reticulum membrane. The enzyme 1-acyl-sn-glycerol-3-phosphate acyltransferase converts LPA into phosphatidic acid (1,2-diacyl-sn-glycerol 3-phosphate) by esterifying an acyl-group to the sn-2 position of the glycerol backbone. Next, magnesium-dependent phosphatidate phosphatase catalyzes the conversion of phosphatidic acid into diacylglycerol. Last, the enzyme diacylglycerol O-acyltransferase synthesizes triacylglycerol from diacylglycerol and a fatty acyl-CoA.

## Proteins
Glycerol-3-phosphate acyltransferase 1, mitochondrial (GPAM, Q9HCL2); Glycerol-3-phosphate dehydrogenase [NAD(+)], cytoplasmic (GPD1, P21695); 1-acyl-sn-glycerol-3-phosphate acyltransferase alpha (AGPAT1, Q99943); Diacylglycerol O-acyltransferase 1 (DGAT1, O75907); Phosphatidate phosphatase LPIN1 (LPIN1, Q14693)

## Metabolites
Adrenoyl-CoA; Clupanodonoyl-CoA; Coenzyme A; DG(22:4(7Z,10Z,13Z,16Z)/22:2(13Z,16Z)/0:0); Dihydroxyacetone phosphate; Docosadienoyl-CoA; Glycerol 3-phosphate; Hydrogen Ion; LPA(22:4(7Z,10Z,13Z,16Z)/0:0); NAD; NADH; PA(22:4(7Z,10Z,13Z,16Z)/22:2(13Z,16Z)); Phosphate; TG(22:4(7Z,10Z,13Z,16Z)/22:2(13Z,16Z)/22:5(7Z,10Z,13Z,16Z,19Z)); Water

## Reactions
1. NADH + Dihydroxyacetone phosphate + Hydrogen Ion => NAD + Glycerol 3-phosphate; enzyme: Glycerol-3-phosphate dehydrogenase [NAD(+)], cytoplasmic (GPD1)
2. Glycerol 3-phosphate + Adrenoyl-CoA => Coenzyme A + LPA(22:4(7Z,10Z,13Z,16Z)/0:0); enzyme: Glycerol-3-phosphate acyltransferase 1, mitochondrial (GPAM)
3. LPA(22:4(7Z,10Z,13Z,16Z)/0:0) + Docosadienoyl-CoA => Coenzyme A + PA(22:4(7Z,10Z,13Z,16Z)/22:2(13Z,16Z)); enzyme: 1-acyl-sn-glycerol-3-phosphate acyltransferase alpha (AGPAT1)
4. Water + PA(22:4(7Z,10Z,13Z,16Z)/22:2(13Z,16Z)) => DG(22:4(7Z,10Z,13Z,16Z)/22:2(13Z,16Z)/0:0) + Phosphate; enzyme: Phosphatidate phosphatase LPIN1 (LPIN1)
5. Clupanodonoyl-CoA + DG(22:4(7Z,10Z,13Z,16Z)/22:2(13Z,16Z)/0:0) => Coenzyme A + TG(22:4(7Z,10Z,13Z,16Z)/22:2(13Z,16Z)/22:5(7Z,10Z,13Z,16Z,19Z)); enzyme: Diacylglycerol O-acyltransferase 1 (DGAT1)

## Linked pathways
Glycolysis via Dihydroxyacetone phosphate

## References
PMID 18238778, PMID 21873652, PMID 16214399, PMID 8944226, PMID 24549054, PMID 7772607, PMID 14702039, PMID 17974005